Path2Models BMID000000141609: Caprolactam degradation
Organism: Rhizobium loti (strain MAFF303099)
3 reactions and 9 genes.
The model assigns no subsystems; reactions are grouped by the KEGG pathway of their KEGG reaction, so a group may be only a fragment of its pathway. Arrows are two-way because the pipeline did not curate directions.

- H2O + 2,3-didehydroadipoyl-CoA <-> 3-hydroxyadipyl-CoA in the intracellular. (3S)-3-hydroxyacyl-CoA hydro-lyase (EC 4.2.1.17), encoded by mll5584 or mlr5629.
- H(+) + NADH(2-) + 3-oxoadipyl-CoA(5-) <-> 3-hydroxyadipyl-CoA + NAD(+) in the intracellular. (S)-3-hydroxyacyl-CoA:NAD+ oxidoreductase (EC 1.1.1.157, 1.1.1.35), encoded by mlr3490 or mlr6793 or mlr5629 or MetaCyc_GJ9L_2180_MONOMER or MetaCyc_GJ9L_4404_MONOMER or MetaCyc_GJ9L_829_MONOMER or MetaCyc_GJ9L_3920_MONOMER.
- H2O + hexano-6-lactone <-> H(+) + 6-hydroxyhexanoate in the intracellular. epsilon-Caprolactone lactonohydrolase (EC 3.1.1.-, 3.1.1.17), encoded by mll4328.

Genes: mll5584, mlr5629, mlr3490, mlr6793, MetaCyc_GJ9L_2180_MONOMER, MetaCyc_GJ9L_4404_MONOMER, MetaCyc_GJ9L_829_MONOMER, MetaCyc_GJ9L_3920_MONOMER, mll4328